Glycolysis / Gluconeogenesis in Megasphaera massiliensis NP3
Subsystem of EMBL GEMs Megasphaera massiliensis NP3, a genome-scale metabolic model of Megasphaera massiliensis NP3. It holds 19 reactions and 27 genes.
The model file names no subsystems; reactions are grouped by the subsystem or pathway that their identifiers have in BiGG, VMH, KEGG or MetaCyc, so a group may be only a fragment of its pathway.

reaction | equation | compartment | EC | gene rule | PMID
ALCD2y: Alcohol dehydrogenase (ethanol, NADP) | Ethanol + NADP+ ⇌ Acetaldehyde + H+ + NADPH | cytosol | 1.1.1.1, 1.1.1.184, 1.1.1.2 | WP_044504316.1 | -
ENO: Enolase | D-Glycerate 2-phosphate ⇌ H2O + Phosphoenolpyruvate | cytosol | 4.2.1.11 | WP_044505037.1 | -
PYK: Pyruvate kinase | ADP + H+ + Phosphoenolpyruvate → ATP + Pyruvate | cytosol | 2.7.1.40 | WP_044502945.1 or WP_081651677.1 | -
PPS: Phosphoenolpyruvate synthase | ATP + H2O + Pyruvate → AMP + 2 H+ + Phosphoenolpyruvate + Phosphate | cytosol | 2.7.9.2 | WP_044503308.1 | -
PGM: Phosphoglycerate mutase | D-Glycerate 2-phosphate ⇌ 3-Phospho-D-glycerate | cytosol | 5.4.2.12 | UCI88_RS09320 [WP_044503281_1] or UCI88_RS02565 [WP_044504436_1] or WP_044505123.1 or UCI88_RS09635 [WP_044505384_1] | -
PGK: Phosphoglycerate kinase | 3-Phospho-D-glycerate + ATP ⇌ 3-Phospho-D-glyceroyl phosphate + ADP | cytosol | 2.7.2.3 | UCI88_RS06855 [WP_044505121_1] | -
GAPD: Glyceraldehyde-3-phosphate dehydrogenase | Glyceraldehyde 3-phosphate + NAD+ + Phosphate ⇌ 3-Phospho-D-glyceroyl phosphate + H+ + NADH | cytosol | 1.2.1.59 | gap [WP_044505124_1] | -
FBA: Fructose-bisphosphate aldolase | D-Fructose 1,6-bisphosphate ⇌ Dihydroxyacetone phosphate + Glyceraldehyde 3-phosphate | cytosol | 4.1.2.13 | fba [WP_044503934_1] or WP_044504549.1 | -
TPI: Triose-phosphate isomerase | Dihydroxyacetone phosphate ⇌ Glyceraldehyde 3-phosphate | cytosol | 5.3.1.1 | WP_044504547.1 or WP_044505120.1 or UCI88_RS06855 [WP_044505121_1] | -
FBP: Fructose-bisphosphatase | D-Fructose 1,6-bisphosphate + H2O → D-Fructose 6-phosphate + Phosphate | cytosol | 3.1.3.11 | WP_044505183.1 | -
PFK: Phosphofructokinase | ATP + D-Fructose 6-phosphate → ADP + D-Fructose 1,6-bisphosphate + H+ | cytosol | 2.7.1.11 | pfkA [WP_044503955_1] or WP_071822360.1 | -
PGI: Glucose-6-phosphate isomerase | D-Glucose 6-phosphate ⇌ D-Fructose 6-phosphate | cytosol | 5.3.1.9 | UCI88_RS01065 [WP_044505443_1] | -
G6PP: Glucose-6-phosphate phosphatase | D-Glucose 6-phosphate + H2O → D-Glucose + Phosphate | cytosol | 3.1.3.9 | WP_044505454.1 | -
HEX1: Hexokinase (D-glucose:ATP) | ATP + D-Glucose → ADP + D-Glucose 6-phosphate + H+ | cytosol | 2.7.1.2 | WP_044505284.1 or WP_044505328.1 | -
GLBRAN2: 1,4-alpha-glucan branching enzyme (glycogen -> bglycogen) | Glycogen → Branching glycogen | cytosol | 2.4.1.18 | WP_044503988.1 | -
GLDBRAN2: Glycogen debranching enzyme (bglycogen -> glycogen) | Branching glycogen → Glycogen | cytosol | 2.4.1.18 | - | -
GLCP: Glycogen phosphorylase | Glycogen + Phosphate → D-Glucose 1-phosphate | cytosol | - | WP_044503988.1 or WP_081651711.1 | -
GLGC: Glucose-1-phosphate adenylyltransferase | ATP + D-Glucose 1-phosphate + H+ → ADPglucose + Diphosphate | cytosol | 2.7.7.27 | WP_044503990.1 or WP_049917348.1 | -
GLCS1: Glycogen synthase (ADPGlc) | ADPglucose → ADP + Glycogen + H+ | cytosol | 2.4.1.21 | WP_044503987.1 | -

Genes: WP_044504316.1, WP_044505037.1, fba, WP_044504549.1, WP_044505183.1, WP_044505454.1, gap, WP_044503988.1, WP_081651711.1, WP_044503987.1, WP_044503990.1, WP_049917348.1, WP_044505284.1, WP_044505328.1, pfkA, WP_071822360.1, UCI88_RS01065, UCI88_RS06855, UCI88_RS09320, UCI88_RS02565, WP_044505123.1, UCI88_RS09635, WP_044503308.1, WP_044502945.1, WP_081651677.1, WP_044504547.1, WP_044505120.1